2-Oxocarboxylic acid metabolism - Hafnia alvei
KEGG pathway hav01210
Organism: Hafnia alvei (Prokaryotes > Bacteria > Enterobacteria > Hafnia)
The steps and any description are KEGG's general ones. This genome's genes are matched to them by orthology.
Only part of this genome's gene assignments is listed here.
Class: Pathway map

2-Oxocarboxylic acids, also called 2-oxo acids and alpha-keto acids, are the most elementary set of metabolites that includes pyruvate (2-oxopropanoate), 2-oxobutanoate, oxaloacetate (2-oxosuccinate) and 2-oxoglutarate. This diagram illustrates the architecture of chain extension and modification reaction modules for 2-oxocarboxylic acids. The chain extension module RM001 is a tricarboxylic pathway where acetyl-CoA derived carbon is used to extend the chain length by one. The chain modification modules RM002 (including RM032) and RM033, together with a reductive amination step (RC00006 or RC00036), generate basic and branched-chain amino acids, respectively. The modification module RM030 is used in the biosynthesis of glucosinolates, a class of plant secondary metabolites, for conversion to oxime followed by addition of thio-glucose moiety. Furthermore, the chain extension from 2-oxoadipate to 2-oxosuberate is followed by coenzyme B biosynthesis in methonogenic archaea.

Citrate cycle, first carbon oxidation, oxaloacetate => 2-oxoglutarate (module M00010, complete in this genome):
Step 1: Oxaloacetate + Acetyl-CoA => Citrate. Citrate + CoA <=> Acetyl-CoA + H2O + Oxaloacetate (R00351, EC 2.3.3.1). Catalysed by citrate synthase: gltA (AT03_06845).
Step 2: Citrate => Isocitrate. Citrate <=> cis-Aconitate + H2O (R01325, EC 4.2.1.3). Catalysed by aconitate hydratase 2 / 2-methylisocitrate dehydratase: AT03_18045; aconitate hydratase A / 2-methylisocitrate dehydratase: AT03_12200. Then: Isocitrate <=> cis-Aconitate + H2O (R01900, EC 4.2.1.3). Catalysed by aconitate hydratase 2 / 2-methylisocitrate dehydratase: AT03_18045; aconitate hydratase A / 2-methylisocitrate dehydratase: AT03_12200. Alternatively: Citrate <=> Isocitrate (R01324, EC 4.2.1.3). Catalysed by aconitate hydratase 2 / 2-methylisocitrate dehydratase: AT03_18045; aconitate hydratase A / 2-methylisocitrate dehydratase: AT03_12200.
Step 3: Isocitrate => 2-Oxoglutarate. Isocitrate + NADP+ <=> Oxalosuccinate + NADPH + H+ (R01899, EC 1.1.1.42). Catalysed by isocitrate dehydrogenase: AT03_12460. Then: Oxalosuccinate <=> 2-Oxoglutarate + CO2 (R00268, EC 1.1.1.42). Catalysed by isocitrate dehydrogenase: AT03_12460. Alternatively: Isocitrate + NADP+ <=> 2-Oxoglutarate + CO2 + NADPH + H+ (R00267, EC 1.1.1.42). Catalysed by isocitrate dehydrogenase: AT03_12460.

Valine/isoleucine biosynthesis, pyruvate => valine / 2-oxobutanoate => isoleucine (module M00019, complete in this genome):
Step 1: Pyruvate => (S)-2-Acetolactate. (S)-2-Acetolactate + CO2 <=> 2 Pyruvate (R00226, EC 2.2.1.6). Catalysed by acetolactate synthase I/II/III large subunit: AT03_01605, AT03_04405, AT03_18255; acetolactate synthase I/III small subunit: ilvH (AT03_18250); acetolactate synthase II small subunit: ilvM (AT03_01610).
Step 2: (S)-2-Acetolactate => 3-Hydroxy-3-methyl-2-oxobutanoic acid. Reaction R05071.
Step 3: 3-Hydroxy-3-methyl-2-oxobutanoic acid => (R)-2,3-Dihydroxy-3-methylbutanoate. Reaction R04440.
Step 4: (R)-2,3-Dihydroxy-3-methylbutanoate => 3-Methyl-2-oxobutanoic acid. (R)-2,3-Dihydroxy-3-methylbutanoate <=> 3-Methyl-2-oxobutanoic acid + H2O (R04441, EC 4.2.1.9). Catalysed by dihydroxy-acid dehydratase: AT03_01620.
Step 5: 3-Methyl-2-oxobutanoic acid <=> L-Valine. L-Valine + 2-Oxoglutarate <=> 3-Methyl-2-oxobutanoic acid + L-Glutamate (R01214, EC 2.6.1.42). Catalysed by branched-chain amino acid aminotransferase: AT03_01615.
Step 6: New starting compound: 2-Oxobutanoate => (S)-2-Aceto-2-hydroxybutanoate. Pyruvate + 2-Oxobutanoate <=> (S)-2-Aceto-2-hydroxybutanoate + CO2 (R08648, EC 2.2.1.6). Catalysed by acetolactate synthase I/II/III large subunit: AT03_01605, AT03_04405, AT03_18255; acetolactate synthase I/III small subunit: ilvH; acetolactate synthase II small subunit: ilvM.
Step 7: (S)-2-Aceto-2-hydroxybutanoate => (R)-3-Hydroxy-3-methyl-2-oxopentanoate. Reaction R05069.
Step 8: (R)-3-Hydroxy-3-methyl-2-oxopentanoate => (R)-2,3-Dihydroxy-3-methylpentanoate. Reaction R05068.
Step 9: (R)-2,3-Dihydroxy-3-methylpentanoate => (S)-3-Methyl-2-oxopentanoic acid. (R)-2,3-Dihydroxy-3-methylpentanoate <=> (S)-3-Methyl-2-oxopentanoic acid + H2O (R05070, EC 4.2.1.9). Catalysed by dihydroxy-acid dehydratase: AT03_01620.
Step 10: (S)-3-Methyl-2-oxopentanoic acid <=> L-Isoleucine. L-Isoleucine + 2-Oxoglutarate <=> (S)-3-Methyl-2-oxopentanoic acid + L-Glutamate (R02199, EC 2.6.1.42). Catalysed by branched-chain amino acid aminotransferase: AT03_01615.

Leucine biosynthesis, 2-oxoisovalerate => 2-oxoisocaproate (module M00432, complete in this genome):
Step 1: 3-Methyl-2-oxobutanoic acid + Acetyl-CoA => alpha-Isopropylmalate. Reaction R01213.
Step 2: alpha-Isopropylmalate => (2R,3S)-3-Isopropylmalate. alpha-Isopropylmalate <=> 2-Isopropylmaleate + H2O (R03968, EC 4.2.1.33). Catalysed by 3-isopropylmalate/(R)-2-methylmalate dehydratase large subunit: AT03_18280; 3-isopropylmalate/(R)-2-methylmalate dehydratase small subunit: leuD (AT03_18285). Then: (2R,3S)-3-Isopropylmalate <=> 2-Isopropylmaleate + H2O (R04001, EC 4.2.1.33). Catalysed by 3-isopropylmalate/(R)-2-methylmalate dehydratase large subunit: AT03_18280; 3-isopropylmalate/(R)-2-methylmalate dehydratase small subunit: leuD.
Step 3: (2R,3S)-3-Isopropylmalate => 4-Methyl-2-oxopentanoate. (2R,3S)-3-Isopropylmalate + NAD+ <=> (2S)-2-Isopropyl-3-oxosuccinate + NADH + H+ (R04426, EC 1.1.1.85). Catalysed by 3-isopropylmalate dehydrogenase: AT03_18275. Then: 4-Methyl-2-oxopentanoate + CO2 <=> (2S)-2-Isopropyl-3-oxosuccinate (R01652). Non-enzymatic.

Pyruvate oxidation, pyruvate => acetyl-CoA (module M00307, complete in this genome):
Step 1: Pyruvate + Thiamin diphosphate => 2-(alpha-Hydroxyethyl)thiamine diphosphate. Pyruvate + Thiamin diphosphate <=> 2-(alpha-Hydroxyethyl)thiamine diphosphate + CO2 (R00014, EC 1.2.4.1, 2.2.1.6). Catalysed by pyruvate dehydrogenase E1 component: aceE (AT03_18065); acetolactate synthase I/II/III large subunit: AT03_01605, AT03_04405, AT03_18255; acetolactate synthase I/III small subunit: ilvH; acetolactate synthase II small subunit: ilvM.
Step 2: 2-(alpha-Hydroxyethyl)thiamine diphosphate + Enzyme N6-(lipoyl)lysine <=> [Dihydrolipoyllysine-residue acetyltransferase] S-acetyldihydrolipoyllysine + Thiamin diphosphate (R03270, EC 1.2.4.1). Catalysed by pyruvate dehydrogenase E1 component: aceE.
Step 3: [Dihydrolipoyllysine-residue acetyltransferase] S-acetyldihydrolipoyllysine => Acetyl-CoA + Enzyme N6-(dihydrolipoyl)lysine. Acetyl-CoA + Enzyme N6-(dihydrolipoyl)lysine <=> CoA + [Dihydrolipoyllysine-residue acetyltransferase] S-acetyldihydrolipoyllysine (R02569, EC 2.3.1.12). Catalysed by pyruvate dehydrogenase E2 component (dihydrolipoyllysine-residue acetyltransferase): aceF (AT03_18060).
- Alternative to steps 1-3: Pyruvate => Acetyl-CoA. Pyruvate + CoA + NAD+ <=> Acetyl-CoA + CO2 + NADH + H+ (R00209, EC 1.2.1.104). Catalysed by pyruvate dehydrogenase E1 component: aceE; dihydrolipoyl dehydrogenase: AT03_01505, AT03_18055; pyruvate dehydrogenase E2 component (dihydrolipoyllysine-residue acetyltransferase): aceF. Alternatively: 2 Reduced ferredoxin + Acetyl-CoA + CO2 + 2 H+ <=> 2 Oxidized ferredoxin + Pyruvate + CoA (R01196, EC 1.2.7.1). Catalysed by pyruvate-ferredoxin/flavodoxin oxidoreductase: AT03_10845. Alternatively: Pyruvate + CoA + Oxidized flavodoxin <=> Acetyl-CoA + CO2 + Reduced flavodoxin (R10866, EC 1.2.8.1). Catalysed by pyruvate-ferredoxin/flavodoxin oxidoreductase: AT03_10845.
Step 4: Enzyme N6-(dihydrolipoyl)lysine => Enzyme N6-(lipoyl)lysine. Enzyme N6-(dihydrolipoyl)lysine + NAD+ <=> Enzyme N6-(lipoyl)lysine + NADH + H+ (R07618, EC 1.8.1.4). Catalysed by dihydrolipoyl dehydrogenase: AT03_01505, AT03_18055.

Isoleucine biosynthesis, pyruvate => 2-oxobutanoate (module M00535, partly present):
Step 1: Pyruvate => (R)-2-Methylmalate. Reaction R07399.
Step 2: (R)-2-Methylmalate => 2-Methylmaleate. (R)-2-Methylmalate <=> 2-Methylmaleate + H2O (R03896, EC 4.2.1.35). Catalysed by 3-isopropylmalate/(R)-2-methylmalate dehydratase large subunit: AT03_18280; 3-isopropylmalate/(R)-2-methylmalate dehydratase small subunit: leuD.
Step 3: 2-Methylmaleate => D-erythro-3-Methylmalate. 2-Methylmaleate + H2O <=> D-erythro-3-Methylmalate (R03898, EC 4.2.1.35). Catalysed by 3-isopropylmalate/(R)-2-methylmalate dehydratase large subunit: AT03_18280; 3-isopropylmalate/(R)-2-methylmalate dehydratase small subunit: leuD.
Step 4: D-erythro-3-Methylmalate => 2-Oxobutanoate. 2-Oxobutanoate + CO2 + NADH + H+ <=> D-erythro-3-Methylmalate + NAD+ (R00994, EC 1.1.1.85). Catalysed by 3-isopropylmalate dehydrogenase: AT03_18275.

Further reactions:
- N-Acetyl-L-glutamate 5-semialdehyde => N-Acetylornithine. N-Acetylornithine + 2-Oxoglutarate <=> N-Acetyl-L-glutamate 5-semialdehyde + L-Glutamate (R02283, EC 2.6.1.11). Catalysed by acetylornithine/N-succinyldiaminopimelate aminotransferase: argD (AT03_20470).
- L-Aspartate => 4-Phospho-L-aspartate. ATP + L-Aspartate <=> ADP + 4-Phospho-L-aspartate (R00480, EC 2.7.2.4). Catalysed by aspartate kinase: AT03_02495.
- 4-Phospho-L-aspartate => L-Aspartate 4-semialdehyde. L-Aspartate 4-semialdehyde + Orthophosphate + NADP+ <=> 4-Phospho-L-aspartate + NADPH + H+ (R02291, EC 1.2.1.11). Catalysed by aspartate-semialdehyde dehydrogenase: AT03_20985.
- 2-Oxoglutarate <=> L-Glutamate. L-Alanine + 2-Oxoglutarate <=> Pyruvate + L-Glutamate (R00258, EC 2.6.1.2). Catalysed by alanine-synthesizing transaminase: AT03_14760.
- Links 2-Oxoglutarate + L-Phenylalanine and L-Glutamate + Phenylpyruvate. L-Phenylalanine + 2-Oxoglutarate <=> Phenylpyruvate + L-Glutamate (R00694, EC 2.6.1.1). Catalysed by aspartate aminotransferase: AT03_08415.
- Links 2-Oxoglutarate + L-Tyrosine and L-Glutamate + 3-(4-Hydroxyphenyl)pyruvate. L-Tyrosine + 2-Oxoglutarate <=> 3-(4-Hydroxyphenyl)pyruvate + L-Glutamate (R00734, EC 2.6.1.1). Catalysed by aspartate aminotransferase: AT03_08415.
- 2-Oxoglutarate => Succinyl-CoA. 2-Oxoglutarate + CoA + NAD+ <=> Succinyl-CoA + CO2 + NADH + H+ (R08549, EC 1.2.1.105). Catalysed by 2-oxoglutarate dehydrogenase E1 component: AT03_06870; dihydrolipoyl dehydrogenase: AT03_01505, AT03_18055; 2-oxoglutarate dehydrogenase E2 component (dihydrolipoamide succinyltransferase): AT03_06875.
- 2-Oxoadipate => Glutaryl-CoA. 2-Oxoadipate + CoA + NAD+ <=> Glutaryl-CoA + CO2 + NADH + H+ (R01933, EC 1.2.1.-). Catalysed by dihydrolipoyl dehydrogenase: AT03_01505, AT03_18055; 2-oxoglutarate dehydrogenase E2 component (dihydrolipoamide succinyltransferase): AT03_06875.
- (S)-2-Acetolactate => (R)-Acetoin. (S)-2-Acetolactate <=> (R)-Acetoin + CO2 (R02948, EC 4.1.1.5). Catalysed by acetolactate decarboxylase: AT03_04400.
- 3-Methyl-2-oxobutanoic acid => 2-Methylpropanoyl-CoA. 3-Methyl-2-oxobutanoic acid + CoA + NAD+ <=> 2-Methylpropanoyl-CoA + CO2 + NADH + H+ (R01210, EC 1.2.1.25). Catalysed by dihydrolipoyl dehydrogenase: AT03_01505, AT03_18055.
- 2-Oxobutanoate <=> (S)-2-Aminobutanoate. (S)-2-Aminobutanoate + 2-Oxoglutarate <=> 2-Oxobutanoate + L-Glutamate (R10991, EC 2.6.1.42). Catalysed by branched-chain amino acid aminotransferase: AT03_01615.
- (S)-3-Methyl-2-oxopentanoic acid => (S)-2-Methylbutanoyl-CoA. (S)-3-Methyl-2-oxopentanoic acid + CoA + NAD+ <=> (S)-2-Methylbutanoyl-CoA + CO2 + NADH + H+ (R03171, EC 1.2.1.25). Catalysed by dihydrolipoyl dehydrogenase: AT03_01505, AT03_18055.
- Oxaloacetate <=> L-Aspartate. L-Aspartate + 2-Oxoglutarate <=> Oxaloacetate + L-Glutamate (R00355, EC 2.6.1.1). Catalysed by aspartate aminotransferase: AT03_08415.
- alpha-Isopropylmalate => (2R,3S)-3-Isopropylmalate. (2R,3S)-3-Isopropylmalate <=> alpha-Isopropylmalate (R10170, EC 4.2.1.33). Catalysed by 3-isopropylmalate/(R)-2-methylmalate dehydratase large subunit: AT03_18280; 3-isopropylmalate/(R)-2-methylmalate dehydratase small subunit: leuD.
- (2R,3S)-3-Isopropylmalate => 4-Methyl-2-oxopentanoate. (2R,3S)-3-Isopropylmalate + NAD+ <=> 4-Methyl-2-oxopentanoate + CO2 + NADH + H+ (R10052, EC 1.1.1.85). Catalysed by 3-isopropylmalate dehydrogenase: AT03_18275.
- 4-Methyl-2-oxopentanoate <=> L-Leucine. L-Leucine + 2-Oxoglutarate <=> 4-Methyl-2-oxopentanoate + L-Glutamate (R01090, EC 2.6.1.42). Catalysed by branched-chain amino acid aminotransferase: AT03_01615.
- 4-Methyl-2-oxopentanoate => 3-Methylbutanoyl-CoA. 4-Methyl-2-oxopentanoate + CoA + NAD+ <=> 3-Methylbutanoyl-CoA + CO2 + NADH + H+ (R01651, EC 1.2.1.25). Catalysed by dihydrolipoyl dehydrogenase: AT03_01505, AT03_18055.
- 2-(2'-Methylthio)ethylmalic acid <=> 3-(2'-Methylthio)ethylmalic acid (R08620, EC 4.2.1.170). Catalysed by 3-isopropylmalate/(R)-2-methylmalate dehydratase large subunit: AT03_18280.
- Links 2-Oxo-5-methylthiopentanoic acid and Homomethionine. 2-Oxo-5-methylthiopentanoic acid + L-Amino acid <=> Homomethionine + 2-Oxo acid (R08622, EC 2.6.1.-). Catalysed by branched-chain amino acid aminotransferase: AT03_01615.
- 2-(3'-Methylthio)propylmalic acid <=> 3-(3'-Methylthio)propylmalic acid (R08624, EC 4.2.1.170). Catalysed by 3-isopropylmalate/(R)-2-methylmalate dehydratase large subunit: AT03_18280.
- Links 2-Oxo-6-methylthiohexanoic acid and Dihomomethionine. 2-Oxo-6-methylthiohexanoic acid + L-Amino acid <=> Dihomomethionine + 2-Oxo acid (R08626, EC 2.6.1.-). Catalysed by branched-chain amino acid aminotransferase: AT03_01615.
- 2-(4'-Methylthio)butylmalic acid <=> 3-(4'-Methylthio)butylmalic acid (R08628, EC 4.2.1.170). Catalysed by 3-isopropylmalate/(R)-2-methylmalate dehydratase large subunit: AT03_18280.
- 2-(5'-Methylthio)pentylmalic acid <=> 3-(5'-Methylthio)pentylmalic acid (R08634, EC 4.2.1.170). Catalysed by 3-isopropylmalate/(R)-2-methylmalate dehydratase large subunit: AT03_18280.
- 2-(6'-Methylthio)hexylmalic acid <=> 3-(6'-Methylthio)hexylmalic acid (R08641, EC 4.2.1.170). Catalysed by 3-isopropylmalate/(R)-2-methylmalate dehydratase large subunit: AT03_18280.
- 2-(7'-Methylthio)heptylmalic acid <=> 3-(7'-Methylthio)heptylmalic acid (R08645, EC 4.2.1.170). Catalysed by 3-isopropylmalate/(R)-2-methylmalate dehydratase large subunit: AT03_18280.

Modules complete in this genome:
- Valine/isoleucine biosynthesis, pyruvate => valine / 2-oxobutanoate => isoleucine (M00019)
- Ornithine biosynthesis, glutamate => ornithine (M00028)
- Citrate cycle, first carbon oxidation, oxaloacetate => 2-oxoglutarate (M00010)
- Citrate cycle, second carbon oxidation, 2-oxoglutarate => oxaloacetate (M00011)
- Leucine biosynthesis, 2-oxoisovalerate => 2-oxoisocaproate (M00432)
- Pyruvate oxidation, pyruvate => acetyl-CoA (M00307)

Related pathways:
- Citrate cycle (TCA cycle); Arginine biosynthesis; Alanine, aspartate and glutamate metabolism; Glycine, serine and threonine metabolism; Cysteine and methionine metabolism; Valine, leucine and isoleucine biosynthesis; Lysine biosynthesis; Lysine degradation; Pyruvate metabolism; Propanoate metabolism; Methane metabolism
